De Novo Triacylglycerol Biosynthesis TG(20:0/18:3(6Z,9Z,12Z)/18:1(11Z)) (SMP0152859, PW154528)

Organism: Bos taurus
Category: Metabolite Pathway / Metabolic
Propagated by homology from SMP0019231

Reactions among these elements
1. Dihydroxyacetone phosphate + NADH => Glycerol 3-phosphate + NAD; catalyst: Glycerol-3-phosphate dehydrogenase [NAD(+)], cytoplasmic (GPD1)
2. Eicosanoyl-CoA + Glycerol 3-phosphate => Coenzyme A + LysoPA(20:0/0:0); catalyst: Glycerol-3-phosphate acyltransferase (GNPAT)
3. LysoPA(20:0/0:0) + γ-Linolenoyl-CoA => Coenzyme A + PA(20:0/18:3(6Z,9Z,12Z)); catalyst: 1-Acyl-sn-glycerol-3-phosphate acyltransferase
4. PA(20:0/18:3(6Z,9Z,12Z)) + Water => DG(20:0/18:3(6Z,9Z,12Z)/0:0) + Phosphate; catalyst: Phosphatidate phosphatase
5. DG(20:0/18:3(6Z,9Z,12Z)/0:0) + cis-Vaccenoyl-CoA => TG(20:0/18:3(6Z,9Z,12Z)/18:1(11Z)) + Coenzyme A; catalyst: Diacylglycerol O-acyltransferase

Proteins
Glycerol-3-phosphate dehydrogenase [NAD(+)], cytoplasmic (GPD1, Q5EA88)

Metabolites
cis-Vaccenoyl-CoA; Coenzyme A; DG(20:0/18:3(6Z,9Z,12Z)/0:0); Dihydroxyacetone phosphate; Eicosanoyl-CoA; Glycerol 3-phosphate; Hydrogen Ion; LysoPA(20:0/0:0); NAD; NADH; PA(20:0/18:3(6Z,9Z,12Z)); Phosphate; TG(20:0/18:3(6Z,9Z,12Z)/18:1(11Z)); Water; γ-Linolenoyl-CoA

Description
A triglyceride (TG, triacylglycerol, TAG, or triacylglyceride) is an ester derived from glycerol and three fatty acids. Triglycerides are the main constituents of body fat in humans and other animals, as well as vegetable fat. They are also present in the blood to enable the bidirectional transference of adipose fat and blood glucose from the liver, and are a major component of human skin oils. (Wikipedia) De novo biosynthesis of triglycerides is also known as the phosphatidic acid pathway, and it is mainly associated with the liver and adipose tissue. All membrane-localized enzymes are coloured dark green in the image. First, dihydroxyacetone phosphate (or glycerone phosphate) from glycolysis is used by the cytosolic enzyme glycerol-3-phosphate dehydrogenase [NAD(+)] to synthesize sn-glycerol 3-phosphate. Second, the mitochondrial outer membrane enzyme glycerol-3-phosphate acyltransferase esterifies an acyl-group to the sn-1 position of sn-glycerol 3-phosphate to form 1-acyl-sn-glycerol 3-phosphate (lysophosphatidic acid or LPA). The next three steps are localized to the endoplasmic reticulum membrane. The enzyme 1-acyl-sn-glycerol-3-phosphate acyltransferase converts LPA into phosphatidic acid (1,2-diacyl-sn-glycerol 3-phosphate) by esterifying an acyl-group to the sn-2 position of the glycerol backbone. Next, magnesium-dependent phosphatidate phosphatase catalyzes the conversion of phosphatidic acid into diacylglycerol. Last, the enzyme diacylglycerol O-acyltransferase synthesizes triacylglycerol from diacylglycerol and a fatty acyl-CoA.

References
PMID 16305752, PMID 16276094, PMID 11860120, PMID 19393038, PMID 11827942, PMID 12077321